One subsystem of AGORA2 Staphylococcus aureus M0539, a genome-scale metabolic model of Staphylococcus aureus M0539, version 2.01: 3 reactions and 3 genes.

1. L-arabinitol:NADP oxidoreductase, EC 1.1.1.21
   L-arabinitol + NADP+ <=> L-arabinose + H+ + NADPH  (cytosol)
   Genes: U1S_RS15945 or U1S_RS12650

2. L-ribulose-5-phosphate 3-epimerase, EC 5.1.3.22, 5.-.-.-
   L-Ribulose 5-phosphate <=> L-Xylulose 5-phosphate  (cytosol)
   Genes: 1158685.3.1961_38.peg

3. UDPglucoseNAD+ oxidoreductase, EC 1.1.1.22
   H2O + 2 NAD+ + UDPglucose <=> 3 H+ + 2 NADH + UDP-D-glucuronate  (cytosol)

Subsystem: Pentose and glucuronate interconversions